AGORA2 Streptococcus mutans TCI 173: Propanoate metabolism
Organism: Streptococcus mutans TCI 173
9 reactions and 15 genes.

1. 2-Hydroxybutyrate:NAD+ Oxidoreductase (2HBO), EC 1.1.1.27
   2-Hydroxybutyrate + Nicotinamide adenine dinucleotide <-> 2-Oxobutanoate + proton + Nicotinamide adenine dinucleotide - reduced  (cytosol)
   Genes: K97_RS0104945 or I6L88_RS03870 [WP_002262228.1]

2. 2-Oxobutanoate formate lyase (OBTFL), EC 2.3.1.54
   2-Oxobutanoate + Coenzyme A -> Formate + Propanoyl-CoA  (cytosol)
   Genes: K97_RS0101735 or K97_RS0102150

3. Phosphate acetyltransferase (PTA2), EC 2.3.1.8
   hydrogenphosphate + Propanoyl-CoA -> Coenzyme A + Propanoyl phosphate  (cytosol)
   Genes: K97_RS0104615 or WP_002262295.1

4. Propionate kinase (PPAKr), EC 2.7.2.1
   ADP + Propanoyl phosphate <-> ATP + Propionate  (cytosol)
   Genes: I6L88_RS00060 [WP_002263443.1] or K97_RS0105775 or K97_RS0108680

5. S 2 Methyl 3 oxopropanoyl CoA pyruvate carboxyltransferase (PYRCT)
   (S)-methylmalonyl-CoA(5-) + Pyruvate <-> Oxaloacetate + Propanoyl-CoA  (cytosol)
   Genes: K97_RS0103800 or WP_002262007.1

6. Malonyl CoA pyruvate carboxytransferase (MALCOAPYRCT)
   Malonyl-CoA + Pyruvate <-> Acetyl-CoA + Oxaloacetate  (cytosol)
   Genes: WP_002262007.1 or K97_RS0103800

7. Acetoacetyl Coenzyme A:Acetate Coa-Transferase (AACOAT), EC 6.2.1.16
   Acetoacetate + ATP + Coenzyme A -> Acetoacetyl-CoA + AMP + Diphosphate  (cytosol)
   Genes: K97_RS0105980 and unknown gene

8. ATP:branched-chain-fatty-acid 1-phosphotransferase (BFAPT)
   ATP + proton + Isobutyrate, 2-Methylpropanoate <-> 2-Methylpropanoyl phosphate + ADP  (cytosol)
   Genes: WP_002266870.1

9. 3-Oxopropanoate:NADP+ oxidoreductase (decarboxylating, CoA-acetylating) (MMSAD5)
   Coenzyme A + 3-oxopropanoate + Nicotinamide adenine dinucleotide phosphate <-> proton + Malonyl-CoA + Nicotinamide adenine dinucleotide phosphate - reduced  (cytosol)
   Genes: I6L88_RS04405 [WP_002263802.1] or K97_RS0104365